Cardiolipin Biosynthesis CL(18:1(9Z)/18:1(9Z)/20:3(11Z,14Z,17Z)/22:5(7Z,10Z,13Z,16Z,19Z)) (SMP0652853)

Organism: Rattus norvegicus
Category: Metabolite Pathway / Metabolic

Summary:
Cardiolipin (CL) is an important component of the inner mitochondrial membrane where it constitutes about 20% of the total lipid composition. It is essential for the optimal function of numerous enzymes that are involved in mitochondrial energy metabolism (Wikipedia). Cardiolipin biosynthesis occurs mainly in the mitochondria, but there also exists an alternative synthesis route for CDP-diacylglycerol that takes place in the endoplasmic reticulum. This second route may supplement this pathway. All membrane-localized enzymes are coloured dark green in the image. First, dihydroxyacetone phosphate (or glycerone phosphate) from glycolysis is used by the cytosolic enzyme glycerol-3-phosphate dehydrogenase [NAD(+)] to synthesize sn-glycerol 3-phosphate. Second, the mitochondrial outer membrane enzyme glycerol-3-phosphate acyltransferase esterifies an acyl-group to the sn-1 position of sn-glycerol 3-phosphate to form 1-acyl-sn-glycerol 3-phosphate (lysophosphatidic acid or LPA). Third, the enzyme 1-acyl-sn-glycerol-3-phosphate acyltransferase converts LPA into phosphatidic acid (PA or 1,2-diacyl-sn-glycerol 3-phosphate) by esterifying an acyl-group to the sn-2 position of the glycerol backbone. PA is then transferred to the inner mitochondrial membrane to continue cardiolipin synthesis. Fourth, magnesium-dependent phosphatidate cytidylyltransferase catalyzes the conversion of PA into CDP-diacylglycerol. Fifth, CDP-diacylglycerol--glycerol-3-phosphate 3-phosphatidyltransferase synthesizes phosphatidylglycerophosphate (PGP). Sixth, phosphatidylglycerophosphatase and protein-tyrosine phosphatase dephosphorylates PGP to form phosphatidylglycerol (PG). Last, cardiolipin synthase catalyzes the synthesis of cardiolipin by transferring a phosphatidyl group from a second CDP-diacylglycerol to PG. It requires a divalent metal cation cofactor.

References:
PMID 15057822, PMID 22673903, PMID 15489334, PMID 15632090